# ABC transporters - Mannheimia haemolytica USDA-ARS-USMARC-185
KEGG pathway mht02010
Organism: Mannheimia haemolytica USDA-ARS-USMARC-185 (Prokaryotes > Bacteria > other Gammaproteobacteria > Mannheimia)
The steps and any description are KEGG's general ones. This genome's genes are matched to them by orthology.
Only part of this genome's gene assignments is listed here.
Class: Environmental Information Processing > Membrane transport

## Interactions and regulation (reference wiring, genes placed by orthology)
- Orthophosphate is linked to the complex of pstC + pstS (relation type not given).
- Capsular polysaccharide is linked to the complex of D648_90 [kpsM] + D648_100 [kpsT] + D648_80 [kpsE] (relation type not given).
- L-Arginine is linked to the complex of D648_18770 [artP] + artM (relation type not given).
- Spermidine/Putrescine is linked to the complex of D648_19720 [potA] + D648_8320 [potD] (relation type not given).
- Thiamine is linked to the complex of thiQ + thiP (relation type not given).
- Fe3+ is linked to the complex of fbpC/D648_15590 [afuC] + D648_15570 [afuA]/D648_2060 [afuA] (relation type not given).
- Molybdate is linked to the complex of D648_6690 [modC] + modB + D648_6670 [modA] (relation type not given).
- L-Cystine is linked to the complex of D648_22250 [tcyC] + D648_22230 [tcyA] (relation type not given).
- Lipoprotein is linked to lolD (relation type not given).
- Lipopolysaccharide is linked to the complex of lptB + lptF (relation type not given).
- Heme is linked to the complex of D648_23460 [ccmA] + ccmB (relation type not given).
- Maltose/Maltodextrin is linked to D648_19340 [malK] (relation type not given).
- Galactose oligosaccharide/Cyclomaltodextrin/Maltodextrin is linked to D648_19340 [malK] (relation type not given).
- Mannitol/D-Sorbitol is linked to D648_19340 [malK] (relation type not given).
- D-Methionine is linked to the complex of metN + D648_7000 [metI] + metQ (relation type not given).
- Oligopeptide is linked to the complex of oppD/D648_19770 [oppD] + D648_5260 [oppA] (relation type not given).
- Dipeptide/Heme/5-Aminolevulinate is linked to the complex of dppF + D648_23500 [dppC] (relation type not given).
- alpha,alpha-Trehalose/Maltose is linked to D648_19340 [malK] (relation type not given).
- Phospholipid is linked to the complex of D648_5700 [mlaF] + D648_5710 [mlaE] + D648_5730 [mlaC] + mlaD + D648_5740 [mlaB] (relation type not given).
- Fe(III)hydroxamate is linked to the complex of D648_6030 [fhuD] + D648_6010 [fhuB] + D648_6040 [fhuC] (relation type not given).
- Zinc cation is linked to D648_14810 [znuC] (relation type not given).
- Fe2+/Manganese is linked to the complex of D648_5430 [sitB] + D648_5420 [sitD] + D648_5410 [sitC] + D648_5440 [sitA] (relation type not given).
- Methyl beta-D-galactoside is linked to the complex of D648_3000 [mglA] + D648_3010 [mglC] (relation type not given).
- D-Xylose is linked to the complex of D648_1370 [xylG] + D648_1360 [xylH] + xylF (relation type not given).
- AI-2/D-Ribose/D-Xylose is linked to the complex of D648_320 [rbsA]/D648_4840 [rbsA]/D648_900 [rbsA] + D648_890 [rbsC] + D648_880 [rbsB] (relation type not given).
- Biotin is linked to D648_19980 [bioY] (relation type not given).
- Biotin is linked to D648_19980 [bioY] (relation type not given).
- myo-Inositol is linked to the complex of D648_2390 [iatA] + D648_2400 [iatP] (relation type not given).

## Genes
- D648_15590: ABC transporter ATP-binding protein [K02010; EC 7.2.2.7]
- fbpC (D648_2040): ABC transporter ATP-binding protein [K02010; EC 7.2.2.7]
- D648_15570: iron ABC transporter substrate-binding protein [K02012]
- D648_2060: hypothetical protein [K02012]
- D648_6690: molybdenum ABC transporter ATP-binding protein ModC [K02017; EC 7.3.2.5]
- modB (D648_6680): molybdate transport system permease protein [K02018]
- D648_6670: molybdate transport system substrate-binding protein [K02020]
- pstC (D648_13680): phosphate transport system permease protein [K02037]
- pstS (D648_13670): phosphate transport system substrate-binding protein [K02040]
- thiQ (D648_4110): thiamine ABC transporter ATP-binding protein [K02062; EC 7.6.2.15]
- thiP (D648_4120): thiamine transport system permease protein [K02063]
- D648_5700: phospholipid/cholesterol/gamma-HCH transport system ATP-binding protein [K02065]
- D648_5710: phospholipid/cholesterol/gamma-HCH transport system permease protein [K02066]
- mlaD (D648_5720): phospholipid/cholesterol/gamma-HCH transport system substrate-binding protein [K02067]
- metN (D648_6990): D-methionine transport system ATP-binding protein [K02071]
- D648_7000: D-methionine transport system permease protein [K02072]
- metQ (D648_7010): D-methionine transport system substrate-binding protein [K02073]
- metQ (D648_7020): D-methionine transport system substrate-binding protein [K02073]
- metQ (D648_7030): D-methionine transport system substrate-binding protein [K02073]
- D648_23460: cytochrome c biogenesis heme-transporting ATPase CcmA [K02193; EC 7.6.2.5]
- ccmB (D648_23450): heme exporter protein B [K02194]
- ccmD (D648_23430): heme exporter protein D [K02196]
- D648_22230: amino acid ABC transporter substrate-binding protein [K02424]
- D648_19980: biotin transporter BioY [K03523]
- D648_13420: MacB family efflux pump subunit [K05685; EC 7.6.2.-]
- D648_4830: D-ribose pyranase [K06726; EC 5.4.99.62]
- lptB (D648_19480): ABC transporter ATP-binding protein [K06861; EC 7.5.2.5]
- lptF (D648_17760): lipopolysaccharide export system permease protein [K07091]
- D648_5740: phospholipid transport system transporter-binding protein [K07122]
- D648_5730: phospholipid transport system substrate-binding protein [K07323]
- D648_90: capsular polysaccharide transport system permease protein [K09688]
- D648_100: ABC transporter ATP-binding protein [K09689; EC 7.6.2.12]
- lolD (D648_20020): lipoprotein-releasing system ATP-binding protein [K09810; EC 7.6.2.-]
- ftsE (D648_19610): cell division transport system ATP-binding protein [K09812]
- D648_14810: zinc ABC transporter ATP-binding protein ZnuC [K09817; EC 7.2.2.20]
- artM (D648_18740): arginine transport system permease protein [K09998]
- D648_18770: arginine ABC transporter ATP-binding protein ArtP [K10000; EC 7.4.2.1]
- D648_22250: amino acid ABC transporter ATP-binding protein [K10010; EC 7.4.2.1]
- D648_80: capsular polysaccharide transport system permease protein [K10107]
- D648_19340: ABC transporter ATP-binding protein [K10111; EC 7.5.2.-]
- D648_880: LacI family transcriptional regulator [K10439]
- D648_890: ABC transporter permease [K10440]
- D648_320: sugar ABC transporter ATP-binding protein [K10441; EC 7.5.2.7]
- D648_4840: ribose ABC transporter ATP-binding protein RbsA [K10441; EC 7.5.2.7]
- D648_900: sugar ABC transporter ATP-binding protein [K10441; EC 7.5.2.7]
- D648_3010: methyl-galactoside transport system permease protein [K10541]
- D648_3000: galactose/methyl galactoside ABC transporter ATP-binding protein MglA [K10542; EC 7.5.2.11]
- xylF (D648_1380): D-xylose transport system substrate-binding protein [K10543]
- D648_1360: D-xylose transport system permease protein [K10544]
- D648_1370: xylose ABC transporter ATP-binding protein [K10545; EC 7.5.2.10]
- D648_6040: ABC transporter ATP-binding protein [K10829; EC 7.2.2.16]
- D648_1540: ATP-binding cassette, subfamily B, bacterial HlyB/CyaB [K11004]
- D648_8320: spermidine/putrescine transport system substrate-binding protein [K11069]
- D648_19720: spermidine/putrescine ABC transporter ATP-binding protein PotA [K11072; EC 7.6.2.11]
- D648_11530: lipid A ABC transporter ATP-binding protein/permease MsbA [K11085; EC 7.5.2.6]
- D648_5440: manganese/iron transport system substrate-binding protein [K11604]
- D648_5410: manganese/iron transport system permease protein [K11605]
- D648_5420: manganese/iron transport system permease protein [K11606]
- D648_5430: manganese/iron transport system ATP-binding protein [K11607]
- D648_23500: dipeptide ABC transporter permease DppC [K12370]
- dppF (D648_23520): dipeptide transport system ATP-binding protein [K12372]
- D648_5260: oligopeptide transport system substrate-binding protein [K15580]
- D648_19770: oligopeptide transport system ATP-binding protein [K15583]
- oppD (D648_9050): oligopeptide transport system ATP-binding protein [K15583]
- D648_15450: thiol reductant ABC exporter subunit CydC [K16012]
- D648_15460: thiol reductant ABC exporter subunit CydD [K16013]
- D648_2400: inositol transport system permease protein [K17209]
- D648_2390: inositol transport system ATP-binding protein [K17210]
- D648_14650: ABC transporter ATP-binding protein [K19229]
- D648_6030: ferric hydroxamate transport system substrate-binding protein [K23227]
- D648_6010: ferric hydroxamate transport system permease protein [K23228]
